spermine and spermidine degradation I in an organism or community that the file does not name
Subsystem of Mergem of draft translated to metanetx (mergem v1.1.0) (natJimenez/eukaryo_methods), a genome-scale metabolic model of an organism or community that the file does not name. It holds 5 reactions and 4 genes.
The model file names no subsystems; reactions are grouped by the subsystem or pathway that their identifiers have in BiGG, VMH, KEGG or MetaCyc, so a group may be only a fragment of its pathway.

1. spermine oxidase (MNXR146094)
   spermine + oxygen + H2O -> spermidine + 3-aminopropanal + hydrogen peroxide  (cytosol)
   Genes: gp_EGV__NINE____TWO____FOUR____ONE____ZERO______FOUR____SIX______ONE__ or gp_EGW__ONE____ZERO____ZERO____SEVEN____FIVE______FOUR____SIX______ONE__

2. spermidine N1-acetyltransferase (MNXR104491)
   acetyl-CoA + spermidine -> N1-acetylspermidine + H+ + CoA  (cytosol)
   Genes: gp_EGV__NINE____TWO____FOUR____FOUR____EIGHT______FOUR____SIX______ONE__ or gp_EGW__ONE____ONE____THREE____THREE____SEVEN______FOUR____SIX______ONE__

3. N1-acetylspermidine oxidase (MNXR103519)
   N1-acetylspermidine + oxygen + H2O -> putrescine + 3-acetamidopropanal + hydrogen peroxide  (cytosol)
   Genes: gp_EGV__NINE____TWO____FOUR____ONE____ZERO______FOUR____SIX______ONE__ or gp_EGW__ONE____ZERO____ZERO____SEVEN____FIVE______FOUR____SIX______ONE__

4. spermine N1-acetyltransferase (MNXR190922)
   acetyl-CoA + spermine -> N1-acetylspermine + CoA + H+  (cytosol)
   Genes: gp_EGV__NINE____TWO____FOUR____FOUR____EIGHT______FOUR____SIX______ONE__ or gp_EGW__ONE____ONE____THREE____THREE____SEVEN______FOUR____SIX______ONE__

5. N1-acetylspermine oxidase (MNXR103521~)
   N1-acetylspermine + oxygen + H2O -> spermidine + 3-acetamidopropanal + hydrogen peroxide  (cytosol)
   Genes: gp_EGV__NINE____TWO____FOUR____ONE____ZERO______FOUR____SIX______ONE__ or gp_EGW__ONE____ZERO____ZERO____SEVEN____FIVE______FOUR____SIX______ONE__